# De Novo Triacylglycerol Biosynthesis TG(18:3(9Z,12Z,15Z)/20:2(11Z,14Z)/24:0) (SMP0091178, PW092198)

Organism: Rattus norvegicus
Category: Metabolic

## Summary
A triglyceride (TG, triacylglycerol, TAG, or triacylglyceride) is an ester derived from glycerol and three fatty acids. Triglycerides are the main constituents of body fat in humans and other animals, as well as vegetable fat. They are also present in the blood to enable the bidirectional transference of adipose fat and blood glucose from the liver, and are a major component of human skin oils (Wikipedia). De novo biosynthesis of triglycerides is also known as the phosphatidic acid pathway, and it is mainly associated with the liver and adipose tissue. All membrane-localized enzymes are coloured dark green in the image. First, dihydroxyacetone phosphate (or glycerone phosphate) from glycolysis is used by the cytosolic enzyme glycerol-3-phosphate dehydrogenase [NAD(+)] to synthesize sn-glycerol 3-phosphate. Second, the mitochondrial outer membrane enzyme glycerol-3-phosphate acyltransferase esterifies an acyl-group to the sn-1 position of sn-glycerol 3-phosphate to form 1-acyl-sn-glycerol 3-phosphate (lysophosphatidic acid or LPA). The next three steps are localized to the endoplasmic reticulum membrane. The enzyme 1-acyl-sn-glycerol-3-phosphate acyltransferase converts LPA into phosphatidic acid (1,2-diacyl-sn-glycerol 3-phosphate) by esterifying an acyl-group to the sn-2 position of the glycerol backbone. Next, magnesium-dependent phosphatidate phosphatase catalyzes the conversion of phosphatidic acid into diacylglycerol. Last, the enzyme diacylglycerol O-acyltransferase synthesizes triacylglycerol from diacylglycerol and a fatty acyl-CoA.

## Reactions and transport
1. NADH + Dihydroxyacetone phosphate + Hydrogen Ion => NAD + Glycerol 3-phosphate; enzyme: Glycerol-3-phosphate dehydrogenase [NAD(+)], cytoplasmic (Gpd1l)
2. alpha-Linolenoyl-CoA + Glycerol 3-phosphate => Coenzyme A + LPA(18:3(9Z,12Z,15Z)/0:0); enzyme: Glycerol-3-phosphate acyltransferase 2, mitochondrial (Gpat2)
3. Transport: LPA(18:3(9Z,12Z,15Z)/0:0) [Mitochondrial Outer Membrane] => LPA(18:3(9Z,12Z,15Z)/0:0) [Endoplasmic Reticulum Membrane]
4. LPA(18:3(9Z,12Z,15Z)/0:0) + Eicosadienoyl-CoA => Coenzyme A + PA(18:3(9Z,12Z,15Z)/20:2(11Z,14Z)); enzyme: 1-acylglycerol-3-phosphate O-acyltransferase 1
5. Water + PA(18:3(9Z,12Z,15Z)/20:2(11Z,14Z)) => DG(18:3(9Z,12Z,15Z)/20:2(11Z,14Z)/0:0) + Phosphate; enzyme: Lipin 2
6. Tetracosanoyl-CoA + DG(18:3(9Z,12Z,15Z)/20:2(11Z,14Z)/0:0) => Coenzyme A + TG(18:3(9Z,12Z,15Z)/20:2(11Z,14Z)/24:0); enzyme: Diacylglycerol O-acyltransferase (Dgat1)

## Linked pathways
Glycolysis via Dihydroxyacetone phosphate

## Proteins
Glycerol-3-phosphate dehydrogenase [NAD(+)] (Gpd1l, D3ZAP9); Glycerol-3-phosphate acyltransferase 2, mitochondrial (Gpat2, D3ZI76); 1-acylglycerol-3-phosphate O-acyltransferase 1; Lipin 2; Diacylglycerol O-acyltransferase 1 (Dgat1, Q9ERM3)

## Metabolites
Coenzyme A; DG(18:3(9Z,12Z,15Z)/20:2(11Z,14Z)/0:0); Dihydroxyacetone phosphate; Eicosadienoyl-CoA; Glycerol 3-phosphate; Hydrogen Ion; LPA(18:3(9Z,12Z,15Z)/0:0); NAD; NADH; PA(18:3(9Z,12Z,15Z)/20:2(11Z,14Z)); Phosphate; TG(18:3(9Z,12Z,15Z)/20:2(11Z,14Z)/24:0); Tetracosanoyl-CoA; Water; alpha-Linolenoyl-CoA